Pyruvate metabolism in Staphylococcus aureus subsp. aureus 11819-97
Subsystem of 1123523.3 (emmamglass/PATHGENN), a genome-scale metabolic model of Staphylococcus aureus subsp. aureus 11819-97. It holds 14 reactions and 25 genes.
The model file names no subsystems; reactions are grouped by the subsystem or pathway that their identifiers have in BiGG, VMH, KEGG or MetaCyc, so a group may be only a fragment of its pathway.
Gene identifiers with a prefix, such as myg:ASO20_01050, appear to be sequence matches in KEGG and can belong to other species.

- (R)-S-Lactoylglutathione + H2O <=> GSH + D-Lactate + H+ in the cytosol. Glyoxalase Ii (EC 3.1.2.6), encoded by myg:ASO20_01050 or phx:KGNDJEFE_00345 or laci:CW733_06285 or sau:SA1375 or adi:B5T_00412 or fsi:Flexsi_0903 or pnp:IJ22_35160 or sha:SH1371.
- (R)-S-Lactoylglutathione <=> GSH + 2-Oxopropanal in the cytosol. (R)-S-Lactoylglutathione methylglyoxal-lyase (isomerizing) (EC 4.4.1.5), encoded by suz:MS7_1527 or cohn:KCTCHS21_57290.
- 2-Oxopropanal + H2O => H+ + D-Lactate in the cytosol. (R)-Lactate Hydro-Lyase (EC 4.2.1.130), encoded by sau:SA0509.
- NAD + D-Lactate <=> NADH + Pyruvate + H+ in the cytosol. D-Lactate Dehydrogenase (EC 1.1.1.28), encoded by suz:MS7_2566 or sac:SACOL2535.
- NTP + Pyruvate <=> NDP + Phosphoenolpyruvate + H+ in the cytosol. NTP:pyruvate O2-phosphotransferase (EC 2.7.1.40), encoded by sau:SA1520.
- O2 + Phosphate + Pyruvate + H+ => Acetylphosphate + CO2 + H2O2 in the cytosol. Pyruvate:oxygen 2-oxidoreductase (phosphorylating) (EC 1.2.3.3), encoded by suz:MS7_2544.
- H2O + Acetylphosphate => Phosphate + Acetate + H+ in the cytosol. Acylphosphatase (EC 3.6.1.7), encoded by suz:MS7_1360.
- ATP + Acetate => Acetyl adenylate + PPi in the cytosol. ATP:acetate adenylyltransferase (EC 6.2.1.1), encoded by lok:Loa_02491 or sau:SA2402 or suz:MS7_1739.
- CoA + Acetyl adenylate <=> AMP + Acetyl-CoA + H+ in the cytosol. Acetyl Adenylate:Coa Acetyltransferase (EC 6.2.1.1), encoded by lok:Loa_02491 or sau:SA2402 or suz:MS7_1739.
- CoA + Pyruvate <=> Acetyl-CoA + Formate in the cytosol. Pyruvate Formate Lyase (EC 2.3.1.54), encoded by sau:SA0218.
- Acetyl-CoA + Propionate <=> Acetate + Propionyl-CoA in the cytosol. Acetyl-CoA:propanoate CoA-transferase (EC 2.8.3.1), encoded by suz:MS7_0221.
- NAD + L-Malate <=> NADH + CO2 + Pyruvate in the cytosol. 'malic' enzyme (EC 1.1.1.38, 1.1.1.39), encoded by sau:SA1524.
- D-Lactaldehyde + NAD <=> NADH + H+ + 2-Oxopropanal in the cytosol. D-Lactaldehyde Dehydrogenase (EC 1.1.1.21, 1.1.1.78, 1.1.1.79), encoded by bpf:BpOF4_16080.
- FAD + L-Malate <=> Oxaloacetate + FADH2 in the cytosol. (S)-Malate:(acceptor) oxidoreductase (EC 1.1.5.4), encoded by sau:SA2400 or sau:SA2155.

Genes: myg:ASO20_01050, phx:KGNDJEFE_00345, laci:CW733_06285, sau:SA1375, adi:B5T_00412, fsi:Flexsi_0903, pnp:IJ22_35160, sha:SH1371, sau:SA2400, sau:SA2155, sau:SA0509, sau:SA1520, suz:MS7_2544, lok:Loa_02491, sau:SA2402, suz:MS7_1739, suz:MS7_2566, sac:SACOL2535, sau:SA1524, suz:MS7_1527, cohn:KCTCHS21_57290, sau:SA0218, suz:MS7_1360, bpf:BpOF4_16080, suz:MS7_0221